Pathway: Arginine and proline metabolism - Paenibacillus sp. S25
KEGG pathway pasb00330
Organism: Paenibacillus sp. S25 (Prokaryotes > Bacteria > Bacilli > Paenibacillus)
The steps and any description are KEGG's general ones. This genome's genes are matched to them by orthology.
Only part of this genome's gene assignments is listed here.
Class: Metabolism > Amino acid metabolism

Reactions
- S-Adenosyl-L-methionine => S-Adenosylmethioninamine. S-Adenosyl-L-methionine + H+ <=> S-Adenosylmethioninamine + CO2 (R00178, EC 4.1.1.50). Catalysed by S-adenosylmethionine decarboxylase: speD (KAI37_01363), speH (KAI37_04042).
